Fatty acid synthesis in Salmonella enterica subsp enterica serovar Enteritidis str 53 407
Subsystem of AGORA2 Salmonella enterica subsp enterica serovar Enteritidis str 53 407, a genome-scale metabolic model of Salmonella enterica subsp enterica serovar Enteritidis str 53 407, version 2.01. It holds 131 reactions and 11 genes.

1. 2-methylpropionyl-ACPmalonyl-[acyl-carrier-protein] C-acyltransferase (decarboxylating), EC 2.3.1.41
   2-methylpropionyl-ACP,isobutyryl-ACP + H+ + Malonyl-[acyl-carrier protein] => 4-methyl-3-oxo-pentanoyl-ACP + acyl carrier protein + CO2  (cytosol)
   Genes: SEEE3407_RS31390 and SEEE3407_RS31410
   MetaNetX MNXR47568

2. 4-methyl-3-oxo-pentanoyl-ACPNADP+ oxidoreductase, EC 1.1.1.100
   4-methyl-3-oxo-pentanoyl-ACP + H+ + NADPH <=> 4-methyl-3-hydroxy-pentanoyl-ACP + NADP+  (cytosol)
   Genes: SEEE3407_RS31400
   MetaNetX MNXR27684

3. 3-methylbutanoyl-ACPmalonyl-[acyl-carrier-protein] C-acyltransferase (decarboxylating), EC 2.3.1.41
   3-methylbutanoyl-ACP,isovaleryl-ACP + H+ + Malonyl-[acyl-carrier protein] => 5-methyl-3-oxo-hexanoyl-ACP + acyl carrier protein + CO2  (cytosol)
   Genes: SEEE3407_RS31390 and SEEE3407_RS31410
   MetaNetX MNXR47561

4. 5-methyl-3-oxo-hexanoyl-ACPNADP+ oxidoreductase, EC 1.1.1.100
   5-methyl-3-oxo-hexanoyl-ACP + H+ + NADPH <=> 5-methyl-3-hydroxy-hexanoyl-ACP + NADP+  (cytosol)
   Genes: SEEE3407_RS31400
   MetaNetX MNXR27659

5. 5-methyl-3-hydroxy-hexanoyl-ACP hydro-lyase, EC 4.2.1.59
   5-methyl-3-hydroxy-hexanoyl-ACP => 5-methyl-trans-hex-2-enoyl-ACP + H2O  (cytosol)
   MetaNetX MNXR27660

6. 5-methyl-trans-hex-2-enoyl-ACPNAD+ oxidoreductase (A-specific), EC 1.3.1.9
   5-methyl-trans-hex-2-enoyl-ACP + H+ + NADH => 5-methyl-hexanoyl-ACP + NAD+  (cytosol)
   Genes: SEEE3407_RS34970
   MetaNetX MNXR27713

7. 5-methyl-hexanoyl-ACPmalonyl-[acyl-carrier-protein] C-acyltransferase (decarboxylating), EC 2.3.1.41
   5-methyl-hexanoyl-ACP + H+ + Malonyl-[acyl-carrier protein] => 7-methyl-3-oxo-octanoyl-ACP + acyl carrier protein + CO2  (cytosol)
   Genes: SEEE3407_RS31410 and SEEE3407_RS31390
   MetaNetX MNXR47562

8. 7-methyl-3-oxo-octanoyl-ACPNADP+ oxidoreductase, EC 1.1.1.100
   7-methyl-3-oxo-octanoyl-ACP + H+ + NADPH <=> 7-methyl-3-hydroxy-octanoyl-ACP + NADP+  (cytosol)
   Genes: SEEE3407_RS31400
   MetaNetX MNXR27663

9. 7-methyl-3-hydroxy-octanoyl-ACP hydro-lyase, EC 4.2.1.59
   7-methyl-3-hydroxy-octanoyl-ACP => 7-methyl-trans-oct-2-enoyl-ACP + H2O  (cytosol)
   MetaNetX MNXR27664

10. 7-methyl-trans-oct-2-enoyl-ACPNAD+ oxidoreductase (A-specific), EC 1.3.1.9
   7-methyl-trans-oct-2-enoyl-ACP + H+ + NADH => 7-methyl-octanoyl-ACP + NAD+  (cytosol)
   Genes: SEEE3407_RS34970
   MetaNetX MNXR27714

11. 7-methyl-octanoyl-ACPmalonyl-[acyl-carrier-protein] C-acyltransferase (decarboxylating), EC 2.3.1.41
   7-methyl-octanoyl-ACP + H+ + Malonyl-[acyl-carrier protein] => 9-methyl-3-oxo-decanoyl-ACP + acyl carrier protein + CO2  (cytosol)
   Genes: SEEE3407_RS31410 and SEEE3407_RS31390
   MetaNetX MNXR47563

12. 9-methyl-3-oxo-decanoyl-ACPNADP+ oxidoreductase, EC 1.1.1.100
   9-methyl-3-oxo-decanoyl-ACP + H+ + NADPH <=> 9-methyl-3-hydroxy-decanoyl-ACP + NADP+  (cytosol)
   Genes: SEEE3407_RS31400
   MetaNetX MNXR27667

13. 9-methyl-3-hydroxy-decanoyl-ACP hydro-lyase, EC 4.2.1.59
   9-methyl-3-hydroxy-decanoyl-ACP => 9-methyl-trans-dec-2-enoyl-ACP + H2O  (cytosol)
   MetaNetX MNXR27668

14. 9-methyl-trans-dec-2-enoyl-ACPNAD+ oxidoreductase (A-specific), EC 1.3.1.9
   9-methyl-trans-dec-2-enoyl-ACP + H+ + NADH => 9-methyl-decanoyl-ACP + NAD+  (cytosol)
   Genes: SEEE3407_RS34970
   MetaNetX MNXR27715

15. 9-methyl-decanoyl-ACPmalonyl-[acyl-carrier-protein] C-acyltransferase (decarboxylating), EC 2.3.1.41
   9-methyl-decanoyl-ACP + H+ + Malonyl-[acyl-carrier protein] => 11-methyl-3-oxo-dodecanoyl-ACP + acyl carrier protein + CO2  (cytosol)
   Genes: SEEE3407_RS31410 and SEEE3407_RS31390
   MetaNetX MNXR47564

16. 11-methyl-3-oxo-dodecanoyl-ACPNADP+ oxidoreductase, EC 1.1.1.100
   11-methyl-3-oxo-dodecanoyl-ACP + H+ + NADPH <=> 11-methyl-3-hydroxy-dodecanoyl-ACP + NADP+  (cytosol)
   Genes: SEEE3407_RS31400
   MetaNetX MNXR27671

17. 11-methyl-3-hydroxy-dodecanoyl-ACP hydro-lyase, EC 4.2.1.59
   11-methyl-3-hydroxy-dodecanoyl-ACP => 11-methyl-trans-dodec-2-enoyl-ACP + H2O  (cytosol)
   MetaNetX MNXR27672

18. 11-methyl-trans-dodec-2-enoyl-ACPNAD+ oxidoreductase (A-specific), EC 1.3.1.9
   11-methyl-trans-dodec-2-enoyl-ACP + H+ + NADH => 11-methyl-dodecanoyl-ACP + NAD+  (cytosol)
   Genes: SEEE3407_RS34970
   MetaNetX MNXR27716

19. 11-methyl-dodecanoyl-ACPmalonyl-[acyl-carrier-protein] C-acyltransferase (decarboxylating), EC 2.3.1.41
   11-methyl-dodecanoyl-ACP + H+ + Malonyl-[acyl-carrier protein] => 13-methyl-3-oxo-tetra-decanoyl-ACP + acyl carrier protein + CO2  (cytosol)
   Genes: SEEE3407_RS31390 and SEEE3407_RS31410
   MetaNetX MNXR47565

20. 13-methyl-3-oxo-tetra-decanoyl-ACPNADP+ oxidoreductase, EC 1.1.1.100
   13-methyl-3-oxo-tetra-decanoyl-ACP + H+ + NADPH <=> 13-methyl-3-hydroxy-tetra-decanoyl-ACP + NADP+  (cytosol)
   Genes: SEEE3407_RS31400
   MetaNetX MNXR27675

21. 13-methyl-3-hydroxy-tetra-decanoyl-ACP hydro-lyase, EC 4.2.1.59
   13-methyl-3-hydroxy-tetra-decanoyl-ACP => 13-methyl-trans-tetra-dec-2-enoyl-ACP + H2O  (cytosol)
   MetaNetX MNXR27676

22. 13-methyl-trans-tetra-dec-2-enoyl-ACPNAD+ oxidoreductase (A-specific), EC 1.3.1.9
   13-methyl-trans-tetra-dec-2-enoyl-ACP + H+ + NADH => 13-methyl-tetra-decanoyl-ACP + NAD+  (cytosol)
   Genes: SEEE3407_RS34970
   MetaNetX MNXR27717

23. 13-methyl-tetra-decanoyl-ACPmalonyl-[acyl-carrier-protein] C-acyltransferase (decarboxylating), EC 2.3.1.41
   13-methyl-tetra-decanoyl-ACP + H+ + Malonyl-[acyl-carrier protein] => 15-methyl-3-oxo-hexa-decanoyl-ACP + acyl carrier protein + CO2  (cytosol)
   Genes: SEEE3407_RS31390 and SEEE3407_RS31410
   MetaNetX MNXR47566

24. 15-methyl-3-oxo-hexa-decanoyl-ACPNADP+ oxidoreductase, EC 1.1.1.100
   15-methyl-3-oxo-hexa-decanoyl-ACP + H+ + NADPH <=> 15-methyl-3-hydroxy-hexa-decanoyl-ACP + NADP+  (cytosol)
   Genes: SEEE3407_RS31400
   MetaNetX MNXR27679

25. 15-methyl-3-hydroxy-hexa-decanoyl-ACP hydro-lyase, EC 4.2.1.59
   15-methyl-3-hydroxy-hexa-decanoyl-ACP => 15-methyl-trans-hexa-dec-2-enoyl-ACP + H2O  (cytosol)
   MetaNetX MNXR27680

26. 15-methyl-trans-hexa-dec-2-enoyl-ACPNAD+ oxidoreductase (A-specific), EC 1.3.1.9
   15-methyl-trans-hexa-dec-2-enoyl-ACP + H+ + NADH => 15-methyl-hexa-decanoyl-ACP + NAD+  (cytosol)
   Genes: SEEE3407_RS34970
   MetaNetX MNXR27718

27. 4-methyl-3-oxo-hexanoyl-ACPmalonyl-[acyl-carrier-protein] C-acyltransferase (decarboxylating), EC 2.3.1.41
   2-methylbutanoyl-ACP,2-methylbutyryl-ACP + H+ + Malonyl-[acyl-carrier protein] => 4-methyl-3-oxo-hexanoyl-ACP + acyl carrier protein + CO2  (cytosol)
   Genes: SEEE3407_RS31410 and SEEE3407_RS31390
   MetaNetX MNXR47554

28. 4-methyl-3-oxo-hexanoyl-ACPNADP+ oxidoreductase, EC 1.1.1.100
   4-methyl-3-oxo-hexanoyl-ACP + H+ + NADPH <=> 4-methyl-3-hydroxy-hexanoyl-ACP + NADP+  (cytosol)
   Genes: SEEE3407_RS31400
   MetaNetX MNXR27634

29. 4-methyl-3-hydroxy-hexanoyl-ACP hydro-lyase, EC 4.2.1.59
   4-methyl-3-hydroxy-hexanoyl-ACP => 4-methyl-trans-hex-2-enoyl-ACP + H2O  (cytosol)
   MetaNetX MNXR27635

30. 4-methyl-trans-hex-2-enoyl-ACPNAD+ oxidoreductase (A-specific), EC 1.3.1.9
   4-methyl-trans-hex-2-enoyl-ACP + H+ + NADH => 4-methyl-hexanoyl-ACP + NAD+  (cytosol)
   Genes: SEEE3407_RS34970
   MetaNetX MNXR27707

31. 4-methyl-hexanoyl-ACPmalonyl-[acyl-carrier-protein] C-acyltransferase (decarboxylating), EC 2.3.1.41
   4-methyl-hexanoyl-ACP + H+ + Malonyl-[acyl-carrier protein] => 6-methyl-3-oxo-octanoyl-ACP + acyl carrier protein + CO2  (cytosol)
   Genes: SEEE3407_RS31410 and SEEE3407_RS31390
   MetaNetX MNXR47555

32. 6-methyl-3-oxo-octanoyl-ACPNADP+ oxidoreductase, EC 1.1.1.100
   6-methyl-3-oxo-octanoyl-ACP + H+ + NADPH <=> 6-methyl-3-hydroxy-octanoyl-ACP + NADP+  (cytosol)
   Genes: SEEE3407_RS31400
   MetaNetX MNXR27638

33. 6-methyl-3-hydroxy-octanoyl-ACP hydro-lyase, EC 4.2.1.59
   6-methyl-3-hydroxy-octanoyl-ACP => 6-methyl-trans-oct-2-enoyl-ACP + H2O  (cytosol)
   MetaNetX MNXR27639

34. 6-methyl-trans-oct-2-enoyl-ACPNAD+ oxidoreductase (A-specific), EC 1.3.1.9
   6-methyl-trans-oct-2-enoyl-ACP + H+ + NADH => 6-methyl-octanoyl-ACP + NAD+  (cytosol)
   Genes: SEEE3407_RS34970
   MetaNetX MNXR27708

35. 6-methyl-octanoyl-ACPmalonyl-[acyl-carrier-protein] C-acyltransferase (decarboxylating), EC 2.3.1.41
   6-methyl-octanoyl-ACP + H+ + Malonyl-[acyl-carrier protein] => 8-methyl-3-oxo-decanoyl-ACP + acyl carrier protein + CO2  (cytosol)
   Genes: SEEE3407_RS31390 and SEEE3407_RS31410
   MetaNetX MNXR47556

36. 8-methyl-3-oxo-decanoyl-ACPNADP+ oxidoreductase, EC 1.1.1.100
   8-methyl-3-oxo-decanoyl-ACP + H+ + NADPH <=> 8-methyl-3-hydroxy-decanoyl-ACP + NADP+  (cytosol)
   Genes: SEEE3407_RS31400
   MetaNetX MNXR27642

37. 8-methyl-3-hydroxy-decanoyl-ACP hydro-lyase, EC 4.2.1.59
   8-methyl-3-hydroxy-decanoyl-ACP => 8-methyl-trans-dec-2-enoyl-ACP + H2O  (cytosol)
   MetaNetX MNXR27643

38. 8-methyl-trans-dec-2-enoyl-ACPNAD+ oxidoreductase (A-specific), EC 1.3.1.9
   8-methyl-trans-dec-2-enoyl-ACP + H+ + NADH => 8-methyl-decanoyl-ACP + NAD+  (cytosol)
   Genes: SEEE3407_RS34970
   MetaNetX MNXR27709

39. 8-methyl-decanoyl-ACPmalonyl-[acyl-carrier-protein] C-acyltransferase (decarboxylating), EC 2.3.1.41
   8-methyl-decanoyl-ACP + H+ + Malonyl-[acyl-carrier protein] => 10-methyl-3-oxo-dodecanoyl-ACP + acyl carrier protein + CO2  (cytosol)
   Genes: SEEE3407_RS31410 and SEEE3407_RS31390
   MetaNetX MNXR47557

40. 10-methyl-3-oxo-dodecanoyl-ACPNADP+ oxidoreductase, EC 1.1.1.100
   10-methyl-3-oxo-dodecanoyl-ACP + H+ + NADPH <=> 10-methyl-3-hydroxy-dodecanoyl-ACP + NADP+  (cytosol)
   Genes: SEEE3407_RS31400
   MetaNetX MNXR27646

41. 10-methyl-3-hydroxy-dodecanoyl-ACP hydro-lyase, EC 4.2.1.59
   10-methyl-3-hydroxy-dodecanoyl-ACP => 10-methyl-trans-dodec-2-enoyl-ACP + H2O  (cytosol)
   MetaNetX MNXR27647

42. 10-methyl-trans-dodec-2-enoyl-ACPNAD+ oxidoreductase (A-specific), EC 1.3.1.9
   10-methyl-trans-dodec-2-enoyl-ACP + H+ + NADH => 10-methyl-dodecanoyl-ACP + NAD+  (cytosol)
   Genes: SEEE3407_RS34970
   MetaNetX MNXR27710

43. 10-methyl-dodecanoyl-ACPmalonyl-[acyl-carrier-protein] C-acyltransferase (decarboxylating), EC 2.3.1.41
   10-methyl-dodecanoyl-ACP + H+ + Malonyl-[acyl-carrier protein] => 12-methyl-3-oxo-tetra-decanoyl-ACP + acyl carrier protein + CO2  (cytosol)
   Genes: SEEE3407_RS31390 and SEEE3407_RS31410
   MetaNetX MNXR47558

44. 12-methyl-3-oxo-tetra-decanoyl-ACPNADP+ oxidoreductase, EC 1.1.1.100
   12-methyl-3-oxo-tetra-decanoyl-ACP + H+ + NADPH <=> 12-methyl-3-hydroxy-tetra-decanoyl-ACP + NADP+  (cytosol)
   Genes: SEEE3407_RS31400
   MetaNetX MNXR27650

45. 12-methyl-3-hydroxy-tetra-decanoyl-ACP hydro-lyase, EC 4.2.1.59
   12-methyl-3-hydroxy-tetra-decanoyl-ACP => 12-methyl-trans-tetra-dec-2-enoyl-ACP + H2O  (cytosol)
   MetaNetX MNXR27651

46. 12-methyl-trans-tetra-dec-2-enoyl-ACPNAD+ oxidoreductase (A-specific), EC 1.3.1.9
   12-methyl-trans-tetra-dec-2-enoyl-ACP + H+ + NADH => 12-methyl-tetra-decanoyl-ACP + NAD+  (cytosol)
   Genes: SEEE3407_RS34970
   MetaNetX MNXR27711

47. 12-methyl-tetra-decanoyl-ACPmalonyl-[acyl-carrier-protein] C-acyltransferase (decarboxylating), EC 2.3.1.41
   12-methyl-tetra-decanoyl-ACP + H+ + Malonyl-[acyl-carrier protein] => 14-methyl-3-oxo-hexa-decanoyl-ACP + acyl carrier protein + CO2  (cytosol)
   Genes: SEEE3407_RS31390 and SEEE3407_RS31410
   MetaNetX MNXR47559

48. 14-methyl-3-oxo-hexa-decanoyl-ACPNADP+ oxidoreductase, EC 1.1.1.100
   14-methyl-3-oxo-hexa-decanoyl-ACP + H+ + NADPH <=> 14-methyl-3-hydroxy-hexa-decanoyl-ACP + NADP+  (cytosol)
   Genes: SEEE3407_RS31400
   MetaNetX MNXR27654

49. 14-methyl-3-hydroxy-hexa-decanoyl-ACP hydro-lyase, EC 4.2.1.59
   14-methyl-3-hydroxy-hexa-decanoyl-ACP => 14-methyl-trans-hexa-dec-2-enoyl-ACP + H2O  (cytosol)
   MetaNetX MNXR27655

50. 14-methyl-trans-hexa-dec-2-enoyl-ACPNAD+ oxidoreductase (A-specific), EC 1.3.1.9
   14-methyl-trans-hexa-dec-2-enoyl-ACP + H+ + NADH => 14-methyl-hexa-decanoyl-ACP + NAD+  (cytosol)
   Genes: SEEE3407_RS34970
   MetaNetX MNXR27712

51. 10-methyl-trans-undec-2-enoyl-ACPNAD+ oxidoreductase (A-specific), EC 1.3.1.9
   10-methyl-trans-undec-2-enoyl-ACP + H+ + NADH => 10-methyl-undecanoyl-ACP + NAD+  (cytosol)
   Genes: SEEE3407_RS34970
   MetaNetX MNXR27722

52. 10-methyl-undecanoyl-ACPmalonyl-[acyl-carrier-protein] C-acyltransferase (decarboxylating), EC 2.3.1.41
   10-methyl-undecanoyl-ACP + H+ + Malonyl-[acyl-carrier protein] => 12-methyl-3-oxo-tridecanoyl-ACP + acyl carrier protein + CO2  (cytosol)
   Genes: SEEE3407_RS31410 and SEEE3407_RS31390
   MetaNetX MNXR47572

53. 12-methyl-3-oxo-tridecanoyl-ACPNADP+ oxidoreductase, EC 1.1.1.100
   12-methyl-3-oxo-tridecanoyl-ACP + H+ + NADPH <=> 12-methyl-3-hydroxy-tridecanoyl-ACP + NADP+  (cytosol)
   Genes: SEEE3407_RS31400
   MetaNetX MNXR27700

54. 12-methyl-trans-tridec-2-enoyl-ACPNAD+ oxidoreductase (A-specific), EC 1.3.1.9
   12-methyl-trans-tridec-2-enoyl-ACP + H+ + NADH => 12-methyl-tridecanoyl-ACP + NAD+  (cytosol)
   Genes: SEEE3407_RS34970
   MetaNetX MNXR27723

55. 12-methyl-tridecanoyl-ACPmalonyl-[acyl-carrier-protein] C-acyltransferase (decarboxylating), EC 2.3.1.41
   12-methyl-tridecanoyl-ACP + H+ + Malonyl-[acyl-carrier protein] => 14-methyl-3-oxo-pentadecanoyl-ACP + acyl carrier protein + CO2  (cytosol)
   Genes: SEEE3407_RS31390 and SEEE3407_RS31410
   MetaNetX MNXR47573

56. 14-methyl-3-oxo-pentadecanoyl-ACPNADP+ oxidoreductase, EC 1.1.1.100
   14-methyl-3-oxo-pentadecanoyl-ACP + H+ + NADPH <=> 14-methyl-3-hydroxy-pentadecanoyl-ACP + NADP+  (cytosol)
   Genes: SEEE3407_RS31400
   MetaNetX MNXR27704

57. 14-methyl-trans-pentadec-2-enoyl-ACPNAD+ oxidoreductase (A-specific), EC 1.3.1.9
   14-methyl-trans-pentadec-2-enoyl-ACP + H+ + NADH => 14-methyl-pentadecanoyl-ACP + NAD+  (cytosol)
   Genes: SEEE3407_RS34970
   MetaNetX MNXR27724

58. 4-methyl-trans-pent-2-enoyl-ACPNAD+ oxidoreductase (A-specific), EC 1.3.1.9
   4-methyl-trans-pent-2-enoyl-ACP + H+ + NADH => 4-methyl-pentanoyl-ACP + NAD+  (cytosol)
   Genes: SEEE3407_RS34970
   MetaNetX MNXR27719

59. 4-methyl-pentanoyl-ACPmalonyl-[acyl-carrier-protein] C-acyltransferase (decarboxylating), EC 2.3.1.41
   4-methyl-pentanoyl-ACP + H+ + Malonyl-[acyl-carrier protein] => 6-methyl-3-oxo-heptanoyl-ACP + acyl carrier protein + CO2  (cytosol)
   Genes: SEEE3407_RS31390 and SEEE3407_RS31410
   MetaNetX MNXR47569

60. 6-methyl-3-oxo-heptanoyl-ACPNADP+ oxidoreductase, EC 1.1.1.100
   6-methyl-3-oxo-heptanoyl-ACP + H+ + NADPH <=> 6-methyl-3-hydroxy-heptanoyl-ACP + NADP+  (cytosol)
   Genes: SEEE3407_RS31400
   MetaNetX MNXR27688

61. 6-methyl-trans-hept-2-enoyl-ACPNAD+ oxidoreductase (A-specific), EC 1.3.1.9
   6-methyl-trans-hept-2-enoyl-ACP + H+ + NADH => 6-methyl-heptanoyl-ACP + NAD+  (cytosol)
   Genes: SEEE3407_RS34970
   MetaNetX MNXR27720

62. 6-methyl-heptanoyl-ACPmalonyl-[acyl-carrier-protein] C-acyltransferase (decarboxylating), EC 2.3.1.41
   6-methyl-heptanoyl-ACP + H+ + Malonyl-[acyl-carrier protein] => 8-methyl-3-oxo-nonanoyl-ACP + acyl carrier protein + CO2  (cytosol)
   Genes: SEEE3407_RS31390 and SEEE3407_RS31410
   MetaNetX MNXR47570

63. 8-methyl-3-oxo-nonanoyl-ACPNADP+ oxidoreductase, EC 1.1.1.100
   8-methyl-3-oxo-nonanoyl-ACP + H+ + NADPH <=> 8-methyl-3-hydroxy-nonanoyl-ACP + NADP+  (cytosol)
   Genes: SEEE3407_RS31400
   MetaNetX MNXR27692

64. 8-methyl-trans-non-2-enoyl-ACPNAD+ oxidoreductase (A-specific), EC 1.3.1.9
   8-methyl-trans-non-2-enoyl-ACP + H+ + NADH => 8-methyl-nonanoyl-ACP + NAD+  (cytosol)
   Genes: SEEE3407_RS34970
   MetaNetX MNXR27721

65. 8-methyl-nonanoyl-ACPmalonyl-[acyl-carrier-protein] C-acyltransferase (decarboxylating), EC 2.3.1.41
   8-methyl-nonanoyl-ACP + H+ + Malonyl-[acyl-carrier protein] => 10-methyl-3-oxo-undecanoyl-ACP + acyl carrier protein + CO2  (cytosol)
   Genes: SEEE3407_RS31410 and SEEE3407_RS31390
   MetaNetX MNXR47571

66. 10-methyl-3-oxo-undecanoyl-ACPNADP+ oxidoreductase, EC 1.1.1.100
   10-methyl-3-oxo-undecanoyl-ACP + H+ + NADPH <=> 10-methyl-3-hydroxy-undecanoyl-ACP + NADP+  (cytosol)
   Genes: SEEE3407_RS31400
   MetaNetX MNXR27696

67. 3-hydroxyacyl-CoA dehydratase (3-hydroxyisobutyryl-CoA), EC 4.2.1.17
   2-Methylprop-2-enoyl-CoA + H2O => (S)-3-Hydroxyisobutyryl-CoA  (cytosol)
   Genes: SEEE3407_RS24525 or SEEE3407_RS33435
   MetaNetX MNXR32870

68. 2-Methylprop-2-enoyl-CoA (2-Methylbut-2-enoyl-CoA), EC 4.2.1.17
   2-methylcrotonoyl-CoA(4-) + H2O <=> (2S,3S)-3-hydroxy-2-methylbutanoyl-CoA(4-)  (cytosol)
   Genes: SEEE3407_RS24525 or SEEE3407_RS33435
   MetaNetX MNXR1873

69. 3-hydroxyacyl-CoA dehydrogenase (2-Methylacetoacetyl-CoA), EC 1.1.1.35
   (2S,3S)-3-hydroxy-2-methylbutanoyl-CoA(4-) + NAD+ <=> 2-methylacetoacetyl-CoA(4-) + H+ + NADH  (cytosol)
   Genes: ((SEEE3407_RS24525 or SEEE3407_RS33435) and unknown gene) or (SEEE3407_RS33435 or SEEE3407_RS24525)
   MetaNetX MNXR2909

70. Fatty-Acid- Coenzyme A Ligase (Tetradecanoate), EC 6.2.1.3
   ATP + CoA + tetradecanoate (n-C14:0) => AMP + Diphosphate + Tetradecanoyl-CoA (n-C14:0CoA)  (cytosol)
   Genes: SEEE3407_RS35540 or WP_000758418.1

71. C160 Fatty Acid Activation, EC 6.2.1.3
   ATP + CoA + Hexadecanoate (n-C16:0) => AMP + Palmitoyl-CoA (n-C16:0CoA) + Diphosphate  (cytosol)
   Genes: SEEE3407_RS35540 or WP_000758418.1

72. Fatty-Acid- Coenzyme A Ligase (Hexadecenoate)
   ATP + CoA + Hexadecenoate (n-C16:1) <=> AMP + Hexadecenoyl-CoA (n-C16:1CoA) + Diphosphate  (cytosol)
   Genes: SEEE3407_RS35540 or WP_000758418.1
   MetaNetX MNXR99156

73. C180 Fatty Acid Activation, EC 6.2.1.3
   ATP + CoA + octadecanoate (n-C18:0) => AMP + Diphosphate + Stearoyl-CoA (n-C18:0CoA)  (cytosol)
   Genes: WP_000758418.1 or SEEE3407_RS35540

74. C181 Fatty Acid Activation, EC 6.2.1.3
   ATP + CoA + octadecenoate (n-C18:1) => AMP + Octadecenoyl-CoA (n-C18:1CoA) + Diphosphate  (cytosol)
   Genes: SEEE3407_RS35540 or WP_000758418.1

75. fatty-acid--CoA ligase (ANTEISO15), EC 6.2.1.3
   ATP + CoA + Fatty acid (Anteiso-C15:0) <=> fa4coa,Anteiso-C15:0 CoA Anteisopentadecanoyl-CoA + AMP + Diphosphate  (cytosol)
   Genes: WP_000758418.1 or SEEE3407_RS35540
   MetaNetX MNXR27602

76. fatty-acid--CoA ligase (ANTEISO17), EC 6.2.1.3
   ATP + CoA + Fatty acid (Anteiso-C17:0) <=> fa12coa,Anteiso-C17:0 CoA Anteisoheptadecanoyl-CoA + AMP + Diphosphate  (cytosol)
   Genes: WP_000758418.1 or SEEE3407_RS35540
   MetaNetX MNXR27605

77. fatty-acid--CoA ligase (ISO14), EC 6.2.1.3
   ATP + CoA + Fatty acid (Iso-C14:0) <=> AMP + fa1coa,Iso-C14:0 CoA Isotetradecanoyl-CoA + Diphosphate  (cytosol)
   Genes: SEEE3407_RS35540 or WP_000758418.1
   MetaNetX MNXR27601

78. fatty-acid--CoA ligase (ISO15), EC 6.2.1.3
   ATP + CoA + Fatty acid (Iso-C15:0) <=> AMP + fa3coa,Iso-C15:0 CoA Isopentadecanoyl-CoA + Diphosphate  (cytosol)
   Genes: SEEE3407_RS35540 or WP_000758418.1
   MetaNetX MNXR27603

79. fatty-acid--CoA ligase (ISO16), EC 6.2.1.3
   ATP + CoA + Fatty acid (iso-C16:0) <=> AMP + fa6coa,Iso-C16:0 CoA Isohexadecanoyl-CoA + Diphosphate  (cytosol)
   Genes: WP_000758418.1 or SEEE3407_RS35540
   MetaNetX MNXR27604

80. fatty-acid--CoA ligase (ISO17), EC 6.2.1.3
   ATP + CoA + Fatty acid (Iso-C17:0) <=> AMP + fa11coa, Iso-C17:0 CoA Isoheptadecanoyl-CoA + Diphosphate  (cytosol)
   Genes: WP_000758418.1 or SEEE3407_RS35540
   MetaNetX MNXR27606

81. 3-hydroxyacyl-CoA dehydrogenase (acetoacetyl-CoA), EC 1.1.1.35
   Acetoacetyl-CoA + H+ + NADH <=> (S)-3-hydroxybutanoyl-CoA(4-) + NAD+  (cytosol)
   Genes: ((SEEE3407_RS24525 or SEEE3407_RS33435) and unknown gene) or (SEEE3407_RS33435 or SEEE3407_RS24525)
   MetaNetX MNXR2899

82. 3-hydroxyacyl-CoA dehydratase (3-hydroxybutanoyl-CoA), EC 4.2.1.17
   (S)-3-hydroxybutanoyl-CoA(4-) <=> crotonoyl-CoA(4-) + H2O  (cytosol)
   Genes: SEEE3407_RS33435 or SEEE3407_RS24525
   MetaNetX MNXR1863

83. 3-hydroxyacyl-CoA dehydrogenase (3-oxohexanoyl-CoA), EC 1.1.1.35
   3-Oxohexanoyl-CoA + H+ + NADH <=> (S)-3-Hydroxyhexanoyl-CoA + NAD+  (cytosol)
   Genes: (unknown gene and (SEEE3407_RS24525 or SEEE3407_RS33435)) or (SEEE3407_RS33435 or SEEE3407_RS24525)
   MetaNetX MNXR2901

84. 3-hydroxyacyl-CoA dehydrogenase (3-oxooctanoyl-CoA), EC 1.1.1.35
   3-Oxooctanoyl-CoA + H+ + NADH <=> (S)-3-Hydroxyoctanoyl-CoA + NAD+  (cytosol)
   Genes: ((SEEE3407_RS24525 or SEEE3407_RS33435) and unknown gene) or (SEEE3407_RS33435 or SEEE3407_RS24525)
   MetaNetX MNXR2902

85. 3-hydroxyacyl-CoA dehydratase (3-hydroxyoctanoyl-CoA), EC 4.2.1.17
   (S)-3-Hydroxyoctanoyl-CoA <=> H2O + trans-Oct-2-enoyl-CoA  (cytosol)
   Genes: SEEE3407_RS24525 or SEEE3407_RS33435
   MetaNetX MNXR1867

86. 3-hydroxyacyl-CoA dehydrogenase (3-oxodecanoyl-CoA), EC 1.1.1.35
   3-Oxodecanoyl-CoA + H+ + NADH <=> (S)-3-Hydroxydecanoyl-CoA + NAD+  (cytosol)
   Genes: (unknown gene and (SEEE3407_RS24525 or SEEE3407_RS33435)) or (SEEE3407_RS33435 or SEEE3407_RS24525)
   MetaNetX MNXR2903

87. 3-hydroxyacyl-CoA dehydratase (3-hydroxydecanoyl-CoA), EC 4.2.1.17
   (S)-3-Hydroxydecanoyl-CoA <=> trans-Dec-2-enoyl-CoA + H2O  (cytosol)
   Genes: SEEE3407_RS24525 or SEEE3407_RS33435
   MetaNetX MNXR1868

88. 3-hydroxyacyl-CoA dehydrogenase (3-oxododecanoyl-CoA), EC 1.1.1.35
   3-Oxododecanoyl-CoA + H+ + NADH <=> (S)-3-Hydroxydodecanoyl-CoA + NAD+  (cytosol)
   Genes: ((SEEE3407_RS33435 or SEEE3407_RS24525) and unknown gene) or (SEEE3407_RS24525 or SEEE3407_RS33435)
   MetaNetX MNXR2904

89. 3-hydroxyacyl-CoA dehydratase (3-hydroxydodecanoyl-CoA), EC 4.2.1.17
   (S)-3-Hydroxydodecanoyl-CoA <=> trans-Dodec-2-enoyl-CoA + H2O  (cytosol)
   Genes: SEEE3407_RS33435 or SEEE3407_RS24525
   MetaNetX MNXR1869

90. 3-hydroxyacyl-CoA dehydrogenase (3-oxotetradecanoyl-CoA), EC 1.1.1.35
   3-Oxotetradecanoyl-CoA + H+ + NADH <=> (S)-3-Hydroxytetradecanoyl-CoA + NAD+  (cytosol)
   Genes: (unknown gene and (SEEE3407_RS24525 or SEEE3407_RS33435)) or (SEEE3407_RS24525 or SEEE3407_RS33435)
   MetaNetX MNXR2905

91. 3-hydroxyacyl-CoA dehydratase (3-hydroxytetradecanoyl-CoA), EC 4.2.1.17
   (S)-3-Hydroxytetradecanoyl-CoA <=> H2O + trans-Tetradec-2-enoyl-CoA  (cytosol)
   Genes: SEEE3407_RS33435 or SEEE3407_RS24525
   MetaNetX MNXR1870

92. 3-hydroxyacyl-CoA dehydrogenase (3-oxohexadecanoyl-CoA), EC 1.1.1.35
   3-oxopalmitoyl-CoA(4-) + H+ + NADH <=> (S)-3-Hydroxyhexadecanoyl-CoA + NAD+  (cytosol)
   Genes: ((SEEE3407_RS24525 or SEEE3407_RS33435) and unknown gene) or (SEEE3407_RS33435 or SEEE3407_RS24525)
   MetaNetX MNXR2906

93. 3-hydroxyacyl-CoA dehydratase (3-hydroxyhexadecanoyl-CoA), EC 4.2.1.17
   (S)-3-Hydroxyhexadecanoyl-CoA <=> H2O + trans-Hexadec-2-enoyl-CoA  (cytosol)
   Genes: SEEE3407_RS24525 or SEEE3407_RS33435
   MetaNetX MNXR1871

94. 3-hydroxyadipyl-CoA dehydrogenase (NADH), EC 1.1.1.35
   (3S)-3-Hydroxyadipyl-CoA + NAD+ => H+ + NADH + 3-Oxoadipyl-CoA  (cytosol)
   Genes: ((SEEE3407_RS33435 or SEEE3407_RS24525) and unknown gene) or (SEEE3407_RS24525 or SEEE3407_RS33435)
   MetaNetX MNXR60328

95. beta-ketoacyl-ACP synthase, EC 2.3.1.41
   Acetyl-ACP + H+ + Malonyl-[acyl-carrier protein] => acyl carrier protein + Acetoacetyl-ACP + CO2  (cytosol)
   Genes: (SEEE3407_RS31410 and SEEE3407_RS31390) or SEEE3407_RS33385
   MetaNetX MNXR83172

96. 3-oxoacyl-[acyl-carrier-protein] reductase (n-C4:0), EC 1.1.1.100
   Acetoacetyl-ACP + H+ + NADPH <=> (3R)-3-Hydroxyacyl-[acyl-carrier protein] + NADP+  (cytosol)
   Genes: SEEE3407_RS31400
   MetaNetX MNXR74285

97. 3-hydroxyacyl-[acyl-carrier-protein] dehydratase (n-C4:0), EC 4.2.1.59
   (3R)-3-Hydroxyacyl-[acyl-carrier protein] => But-2-enoyl-[acyl-carrier protein] + H2O  (cytosol)
   MetaNetX MNXR71008

98. enoyl-[acyl-carrier-protein] reductase (NADH) (n-C4:0), EC 1.3.1.9
   But-2-enoyl-[acyl-carrier protein] + H+ + NADH => Butyryl-ACP (n-C4:0ACP) + NAD+  (cytosol)
   Genes: SEEE3407_RS34970

99. 3-oxoacyl-[acyl-carrier-protein] synthase (n-C6:0), EC 2.3.1.41
   Butyryl-ACP (n-C4:0ACP) + H+ + Malonyl-[acyl-carrier protein] => 3-Oxohexanoyl-[acyl-carrier protein] + acyl carrier protein + CO2  (cytosol)
   Genes: (SEEE3407_RS31410 and SEEE3407_RS31390) or SEEE3407_RS33385
   MetaNetX MNXR81385

100. 3-oxoacyl-[acyl-carrier-protein] reductase (n-C6:0), EC 1.1.1.100
   3-Oxohexanoyl-[acyl-carrier protein] + H+ + NADPH <=> (R)-3-Hydroxyhexanoyl-[acyl-carrier protein] + NADP+  (cytosol)
   Genes: SEEE3407_RS31400
   MetaNetX MNXR68190

101. 3-hydroxyacyl-[acyl-carrier-protein] dehydratase (n-C6:0), EC 4.2.1.59
   (R)-3-Hydroxyhexanoyl-[acyl-carrier protein] => H2O + trans-Hex-2-enoyl-[acyl-carrier protein]  (cytosol)
   MetaNetX MNXR68177

102. enoyl-[acyl-carrier-protein] reductase (NADH) (n-C6:0), EC 1.3.1.9
   H+ + NADH + trans-Hex-2-enoyl-[acyl-carrier protein] => Hexanoyl-ACP (n-C6:0ACP) + NAD+  (cytosol)
   Genes: SEEE3407_RS34970
   MetaNetX MNXR68780

103. 3-oxoacyl-[acyl-carrier-protein] synthase (n-C8:0), EC 2.3.1.41
   H+ + Hexanoyl-ACP (n-C6:0ACP) + Malonyl-[acyl-carrier protein] => 3-Oxooctanoyl-[acyl-carrier protein] + acyl carrier protein + CO2  (cytosol)
   Genes: (SEEE3407_RS31390 and SEEE3407_RS31410) or SEEE3407_RS33385
   MetaNetX MNXR81386

104. 3-oxoacyl-[acyl-carrier-protein] reductase (n-C8:0), EC 1.1.1.100
   3-Oxooctanoyl-[acyl-carrier protein] + H+ + NADPH <=> (R)-3-Hydroxyoctanoyl-[acyl-carrier protein] + NADP+  (cytosol)
   Genes: SEEE3407_RS31400
   MetaNetX MNXR68191

105. 3-hydroxyacyl-[acyl-carrier-protein] dehydratase (n-C8:0), EC 4.2.1.59
   (R)-3-Hydroxyoctanoyl-[acyl-carrier protein] => H2O + trans-Oct-2-enoyl-[acyl-carrier protein]  (cytosol)
   MetaNetX MNXR68178

106. enoyl-[acyl-carrier-protein] reductase (NADH) (n-C8:0), EC 1.3.1.9
   H+ + NADH + trans-Oct-2-enoyl-[acyl-carrier protein] => NAD+ + Octanoyl-ACP (n-C8:0ACP)  (cytosol)
   Genes: SEEE3407_RS34970
   MetaNetX MNXR68782

107. 3-oxoacyl-[acyl-carrier-protein] synthase (n-C10:0), EC 2.3.1.41
   H+ + Malonyl-[acyl-carrier protein] + Octanoyl-ACP (n-C8:0ACP) => 3-Oxodecanoyl-[acyl-carrier protein] + acyl carrier protein + CO2  (cytosol)
   Genes: (SEEE3407_RS31410 and SEEE3407_RS31390) or SEEE3407_RS33385
   MetaNetX MNXR81380

108. 3-oxoacyl-[acyl-carrier-protein] reductase (n-C10:0), EC 1.1.1.100
   3-Oxodecanoyl-[acyl-carrier protein] + H+ + NADPH <=> (R)-3-Hydroxydecanoyl-[acyl-carrier protein] + NADP+  (cytosol)
   Genes: SEEE3407_RS31400
   MetaNetX MNXR68183

109. 3-hydroxyacyl-[acyl-carrier-protein] dehydratase (n-C10:0), EC 4.2.1.59
   (R)-3-Hydroxydecanoyl-[acyl-carrier protein] => H2O + trans-Dec-2-enoyl-[acyl-carrier protein]  (cytosol)
   MetaNetX MNXR68167

110. enoyl-[acyl-carrier-protein] reductase (NADH) (n-C10:0), EC 1.3.1.9
   H+ + NADH + trans-Dec-2-enoyl-[acyl-carrier protein] => Decanoyl-ACP (n-C10:0ACP) + NAD+  (cytosol)
   Genes: SEEE3407_RS34970
   MetaNetX MNXR68768

111. 3-oxoacyl-[acyl-carrier-protein] synthase (n-C12:0), EC 2.3.1.41
   Decanoyl-ACP (n-C10:0ACP) + H+ + Malonyl-[acyl-carrier protein] => 3-Oxododecanoyl-[acyl-carrier protein] + acyl carrier protein + CO2  (cytosol)
   Genes: (SEEE3407_RS31410 and SEEE3407_RS31390) or SEEE3407_RS33385
   MetaNetX MNXR81381

112. 3-oxoacyl-[acyl-carrier-protein] reductase (n-C12:0), EC 1.1.1.100
   3-Oxododecanoyl-[acyl-carrier protein] + H+ + NADPH <=> (R)-3-Hydroxydodecanoyl-[acyl-carrier protein] + NADP+  (cytosol)
   Genes: SEEE3407_RS31400
   MetaNetX MNXR68184

113. 3-hydroxyacyl-[acyl-carrier-protein] dehydratase (n-C12:0), EC 4.2.1.59
   (R)-3-Hydroxydodecanoyl-[acyl-carrier protein] => H2O + trans-Dodec-2-enoyl-[acyl-carrier protein]  (cytosol)
   MetaNetX MNXR68168

114. enoyl-[acyl-carrier-protein] reductase (NADH) (n-C12:0), EC 1.3.1.9
   H+ + NADH + trans-Dodec-2-enoyl-[acyl-carrier protein] => Dodecanoyl-ACP (n-C12:0ACP) + NAD+  (cytosol)
   Genes: SEEE3407_RS34970
   MetaNetX MNXR68770

115. 3-oxoacyl-[acyl-carrier-protein] synthase (n-C14:0), EC 2.3.1.41
   Dodecanoyl-ACP (n-C12:0ACP) + H+ + Malonyl-[acyl-carrier protein] => 3-Oxotetradecanoyl-[acyl-carrier protein] + acyl carrier protein + CO2  (cytosol)
   Genes: (SEEE3407_RS31390 and SEEE3407_RS31410) or SEEE3407_RS33385
   MetaNetX MNXR81382

116. 3-oxoacyl-[acyl-carrier-protein] reductase (n-C14:0), EC 1.1.1.100
   3-Oxotetradecanoyl-[acyl-carrier protein] + H+ + NADPH <=> (R)-3-Hydroxytetradecanoyl-[acyl-carrier protein] + NADP+  (cytosol)
   Genes: SEEE3407_RS31400
   MetaNetX MNXR68185

117. 3-hydroxyacyl-[acyl-carrier-protein] dehydratase (n-C14:0), EC 4.2.1.59
   (R)-3-Hydroxytetradecanoyl-[acyl-carrier protein] => H2O + trans-Tetradec-2-enoyl-[acyl-carrier protein]  (cytosol)
   MetaNetX MNXR68170

118. enoyl-[acyl-carrier-protein] reductase (NADH) (n-C14:0), EC 1.3.1.9
   H+ + NADH + trans-Tetradec-2-enoyl-[acyl-carrier protein] => Myristoyl-ACP (n-C14:0ACP) + NAD+  (cytosol)
   Genes: SEEE3407_RS34970
   MetaNetX MNXR68773

119. 3-oxoacyl-[acyl-carrier-protein] synthase (n-C16:0), EC 2.3.1.41
   H+ + Malonyl-[acyl-carrier protein] + Myristoyl-ACP (n-C14:0ACP) => 3-Oxohexadecanoyl-[acyl-carrier protein] + acyl carrier protein + CO2  (cytosol)
   Genes: (SEEE3407_RS31410 and SEEE3407_RS31390) or SEEE3407_RS33385
   MetaNetX MNXR81383

120. 3-oxoacyl-[acyl-carrier-protein] reductase (n-C16:0), EC 1.1.1.100
   3-Oxohexadecanoyl-[acyl-carrier protein] + H+ + NADPH <=> R-3-hydroxypalmitoyl-[acyl-carrier protein] + NADP+  (cytosol)
   Genes: SEEE3407_RS31400
   MetaNetX MNXR68186

121. 3-hydroxyacyl-[acyl-carrier-protein] dehydratase (n-C16:0), EC 4.2.1.59
   R-3-hydroxypalmitoyl-[acyl-carrier protein] => H2O + trans-Hexadec-2-enoyl-[acyl-carrier protein]  (cytosol)
   MetaNetX MNXR68172

122. enoyl-[acyl-carrier-protein] reductase (NADH) (n-C16:0), EC 1.3.1.9
   H+ + NADH + trans-Hexadec-2-enoyl-[acyl-carrier protein] => NAD+ + Palmitoyl-ACP (n-C16:0ACP)  (cytosol)
   Genes: SEEE3407_RS34970
   MetaNetX MNXR74372

123. 3-oxoacyl-[acyl-carrier-protein] synthase (n-C18:0), EC 2.3.1.41
   H+ + Malonyl-[acyl-carrier protein] + Palmitoyl-ACP (n-C16:0ACP) => 3-Oxooctadecanoyl-[acyl-carrier protein] + acyl carrier protein + CO2  (cytosol)
   Genes: SEEE3407_RS31390 and SEEE3407_RS31410
   MetaNetX MNXR79893

124. 3-oxoacyl-[acyl-carrier-protein] reductase (n-C18:0), EC 1.1.1.100
   3-Oxooctadecanoyl-[acyl-carrier protein] + H+ + NADPH <=> (R)-3-Hydroxyoctadecanoyl-[acyl-carrier protein] + NADP+  (cytosol)
   Genes: SEEE3407_RS31400
   MetaNetX MNXR27735

125. 3-hydroxyacyl-[acyl-carrier-protein] dehydratase (n-C18:0), EC 4.2.1.59
   (R)-3-Hydroxyoctadecanoyl-[acyl-carrier protein] => H2O + trans-octadec-2-enoyl-[acyl-carrier protein]  (cytosol)
   MetaNetX MNXR27736

126. enoyl-[acyl-carrier-protein] reductase (NADH) (n-C18:0), EC 1.3.1.9
   H+ + NADH + trans-octadec-2-enoyl-[acyl-carrier protein] => NAD+ + Octadecanoyl-ACP (n-C18:0ACP)  (cytosol)
   Genes: SEEE3407_RS34970
   MetaNetX MNXR27738

127. Palmitoyl Coenzyme A Hydrolase
   docosanoylcoa + H2O <=> CoA + Behenic acid + H+  (cytosol)
   Genes: WP_000425484.1 or SEEE3407_RS28350
   MetaNetX MNXR103463

128. Palmitoyl Coenzyme A Hydrolase, EC 3.1.2.2
   H2O + tetracosanoyl-CoA (n-C24:0CoA) <=> CoA + H+ + lignocerate  (cytosol)
   Genes: WP_000425484.1 or SEEE3407_RS28350

129. RE3237
   H2O + nervonyl coenzyme A <=> CoA + H+ + nervonate  (cytosol)
   Genes: WP_000425484.1 or SEEE3407_RS28350
   MetaNetX MNXR103843

130. RE3238
   11-cis-eicosenoyl-CoA + H2O <=> Eicosenoic acid + CoA + H+  (cytosol)
   Genes: SEEE3407_RS28350 or WP_000425484.1
   MetaNetX MNXR103844

131. RE3239
   cis-13-docosenoyl-CoA + H2O <=> CoA + docosenoic acid (C22:1) + H+  (cytosol)
   Genes: WP_000425484.1 or SEEE3407_RS28350
   MetaNetX MNXR103845